Metabolic pathways - Flaviramulus sp. BrNp1-15 (part 1 of 6)
KEGG pathway sabu01100
Organism: Flaviramulus sp. BrNp1-15 (Prokaryotes > Bacteria > Bacteroidota > Flaviramulus)
Genes are placed on KEGG's reference pathway by orthology. The organism may not use every step.
Class: Pathway map

## Fatty acid biosynthesis, elongation (module M00083, complete in this genome)
(1) Acetyl-[acyl-carrier protein] + Malonyl-[acyl-carrier protein] <=> Acetoacetyl-[acp]. Acetyl-[acyl-carrier protein] + Malonyl-[acyl-carrier protein] <=> Acetoacetyl-[acp] + CO2 + Acyl-carrier protein (R04355, EC 2.3.1.179). Catalysed by 3-oxoacyl-[acyl-carrier-protein] synthase II: fabF (MBM09_01250).
(2) Acetoacetyl-[acp] <=> (3R)-3-Hydroxybutanoyl-[acyl-carrier protein]. (3R)-3-Hydroxybutanoyl-[acyl-carrier protein] + NADP+ <=> Acetoacetyl-[acp] + NADPH + H+ (R04533, EC 1.1.1.100). Catalysed by 3-oxoacyl-[acyl-carrier protein] reductase: MBM09_05725, fabG (MBM09_09965).
(3) (3R)-3-Hydroxybutanoyl-[acyl-carrier protein] <=> But-2-enoyl-[acyl-carrier protein]. (3R)-3-Hydroxybutanoyl-[acyl-carrier protein] <=> But-2-enoyl-[acyl-carrier protein] + H2O (R04428, EC 4.2.1.59). Catalysed by UDP-3-O-[3-hydroxymyristoyl] N-acetylglucosamine deacetylase / 3-hydroxyacyl-[acyl-carrier-protein] dehydratase: MBM09_09990.
(4) But-2-enoyl-[acyl-carrier protein] <=> Butyryl-[acp]. Butyryl-[acp] + NAD+ <=> But-2-enoyl-[acyl-carrier protein] + NADH + H+ (R04429, EC 1.3.1.9). Catalysed by enoyl-[acyl-carrier protein] reductase I: MBM09_06520; enoyl-[acyl-carrier protein] reductase II: MBM09_11540. Alternatively: Butyryl-[acp] + NADP+ <=> But-2-enoyl-[acyl-carrier protein] + NADPH + H+ (R04430, EC 1.3.1.10). Catalysed by enoyl-[acyl-carrier protein] reductase I: MBM09_06520.
(5) Butyryl-[acp] + Malonyl-[acyl-carrier protein] <=> 3-Oxohexanoyl-[acp]. Butyryl-[acp] + Malonyl-[acyl-carrier protein] <=> 3-Oxohexanoyl-[acp] + CO2 + Acyl-carrier protein (R04952, EC 2.3.1.179). Catalysed by 3-oxoacyl-[acyl-carrier-protein] synthase II: fabF.
(6) 3-Oxohexanoyl-[acp] <=> (3R)-3-Hydroxyhexanoyl-[acyl-carrier protein]. (3R)-3-Hydroxyhexanoyl-[acyl-carrier protein] + NADP+ <=> 3-Oxohexanoyl-[acp] + NADPH + H+ (R04953, EC 1.1.1.100). Catalysed by 3-oxoacyl-[acyl-carrier protein] reductase: MBM09_05725, fabG.
(7) (3R)-3-Hydroxyhexanoyl-[acyl-carrier protein] <=> trans-Hex-2-enoyl-[acp]. (3R)-3-Hydroxyhexanoyl-[acyl-carrier protein] <=> trans-Hex-2-enoyl-[acp] + H2O (R04954, EC 4.2.1.59). Catalysed by UDP-3-O-[3-hydroxymyristoyl] N-acetylglucosamine deacetylase / 3-hydroxyacyl-[acyl-carrier-protein] dehydratase: MBM09_09990.
(8) trans-Hex-2-enoyl-[acp] <=> Hexanoyl-[acp]. Hexanoyl-[acp] + NAD+ <=> trans-Hex-2-enoyl-[acp] + NADH + H+ (R04955, EC 1.3.1.9). Catalysed by enoyl-[acyl-carrier protein] reductase I: MBM09_06520; enoyl-[acyl-carrier protein] reductase II: MBM09_11540. Alternatively: Hexanoyl-[acp] + NADP+ <=> trans-Hex-2-enoyl-[acp] + NADPH + H+ (R04956, EC 1.3.1.10). Catalysed by enoyl-[acyl-carrier protein] reductase I: MBM09_06520.
(9) Hexanoyl-[acp] + Malonyl-[acyl-carrier protein] <=> 3-Oxooctanoyl-[acp]. Hexanoyl-[acp] + Malonyl-[acyl-carrier protein] <=> 3-Oxooctanoyl-[acp] + CO2 + Acyl-carrier protein (R04957, EC 2.3.1.179). Catalysed by 3-oxoacyl-[acyl-carrier-protein] synthase II: fabF.
(10) 3-Oxooctanoyl-[acp] <=> (3R)-3-Hydroxyoctanoyl-[acyl-carrier protein]. (3R)-3-Hydroxyoctanoyl-[acyl-carrier protein] + NADP+ <=> 3-Oxooctanoyl-[acp] + NADPH + H+ (R04536, EC 1.1.1.100). Catalysed by 3-oxoacyl-[acyl-carrier protein] reductase: MBM09_05725, fabG.
(11) (3R)-3-Hydroxyoctanoyl-[acyl-carrier protein] <=> trans-Oct-2-enoyl-[acp]. (3R)-3-Hydroxyoctanoyl-[acyl-carrier protein] <=> trans-Oct-2-enoyl-[acp] + H2O (R04537, EC 4.2.1.59). Catalysed by UDP-3-O-[3-hydroxymyristoyl] N-acetylglucosamine deacetylase / 3-hydroxyacyl-[acyl-carrier-protein] dehydratase: MBM09_09990.
(12) trans-Oct-2-enoyl-[acp] <=> Octanoyl-[acp]. Octanoyl-[acp] + NAD+ <=> trans-Oct-2-enoyl-[acp] + NADH + H+ (R04958, EC 1.3.1.9). Catalysed by enoyl-[acyl-carrier protein] reductase I: MBM09_06520; enoyl-[acyl-carrier protein] reductase II: MBM09_11540. Alternatively: Octanoyl-[acp] + NADP+ <=> trans-Oct-2-enoyl-[acp] + NADPH + H+ (R04959, EC 1.3.1.10). Catalysed by enoyl-[acyl-carrier protein] reductase I: MBM09_06520.
(13) Octanoyl-[acp] + Malonyl-[acyl-carrier protein] <=> 3-Oxodecanoyl-[acp]. Octanoyl-[acp] + Malonyl-[acyl-carrier protein] <=> 3-Oxodecanoyl-[acp] + CO2 + Acyl-carrier protein (R04960, EC 2.3.1.179). Catalysed by 3-oxoacyl-[acyl-carrier-protein] synthase II: fabF.
(14) 3-Oxodecanoyl-[acp] <=> (3R)-3-Hydroxydecanoyl-[acyl-carrier protein]. (3R)-3-Hydroxydecanoyl-[acyl-carrier protein] + NADP+ <=> 3-Oxodecanoyl-[acp] + NADPH (R04534, EC 1.1.1.100). Catalysed by 3-oxoacyl-[acyl-carrier protein] reductase: MBM09_05725, fabG.
(15) (3R)-3-Hydroxydecanoyl-[acyl-carrier protein] <=> trans-Dec-2-enoyl-[acp]. (3R)-3-Hydroxydecanoyl-[acyl-carrier protein] <=> trans-Dec-2-enoyl-[acp] + H2O (R04535, EC 4.2.1.59). Catalysed by UDP-3-O-[3-hydroxymyristoyl] N-acetylglucosamine deacetylase / 3-hydroxyacyl-[acyl-carrier-protein] dehydratase: MBM09_09990.
(16) trans-Dec-2-enoyl-[acp] <=> Decanoyl-[acp]. Decanoyl-[acp] + NAD+ <=> trans-Dec-2-enoyl-[acp] + NADH + H+ (R04961, EC 1.3.1.9). Catalysed by enoyl-[acyl-carrier protein] reductase I: MBM09_06520; enoyl-[acyl-carrier protein] reductase II: MBM09_11540. Alternatively: Decanoyl-[acp] + NADP+ <=> trans-Dec-2-enoyl-[acp] + NADPH + H+ (R04962, EC 1.3.1.10). Catalysed by enoyl-[acyl-carrier protein] reductase I: MBM09_06520.
(17) Decanoyl-[acp] + Malonyl-[acyl-carrier protein] <=> 3-Oxododecanoyl-[acp]. Decanoyl-[acp] + Malonyl-[acyl-carrier protein] <=> 3-Oxododecanoyl-[acp] + CO2 + Acyl-carrier protein (R04963, EC 2.3.1.179). Catalysed by 3-oxoacyl-[acyl-carrier-protein] synthase II: fabF.
(18) 3-Oxododecanoyl-[acp] <=> (3R)-3-Hydroxydodecanoyl-[acyl-carrier protein]. (3R)-3-Hydroxydodecanoyl-[acyl-carrier protein] + NADP+ <=> 3-Oxododecanoyl-[acp] + NADPH + H+ (R04964, EC 1.1.1.100). Catalysed by 3-oxoacyl-[acyl-carrier protein] reductase: MBM09_05725, fabG.
(19) (3R)-3-Hydroxydodecanoyl-[acyl-carrier protein] <=> trans-Dodec-2-enoyl-[acp]. (3R)-3-Hydroxydodecanoyl-[acyl-carrier protein] <=> trans-Dodec-2-enoyl-[acp] + H2O (R04965, EC 4.2.1.59). Catalysed by UDP-3-O-[3-hydroxymyristoyl] N-acetylglucosamine deacetylase / 3-hydroxyacyl-[acyl-carrier-protein] dehydratase: MBM09_09990.
(20) trans-Dodec-2-enoyl-[acp] <=> Dodecanoyl-[acyl-carrier protein]. Dodecanoyl-[acyl-carrier protein] + NAD+ <=> trans-Dodec-2-enoyl-[acp] + NADH + H+ (R04724, EC 1.3.1.9). Catalysed by enoyl-[acyl-carrier protein] reductase I: MBM09_06520; enoyl-[acyl-carrier protein] reductase II: MBM09_11540. Alternatively: Dodecanoyl-[acyl-carrier protein] + NADP+ <=> trans-Dodec-2-enoyl-[acp] + NADPH + H+ (R04725, EC 1.3.1.10). Catalysed by enoyl-[acyl-carrier protein] reductase I: MBM09_06520.
(21) Dodecanoyl-[acyl-carrier protein] + Malonyl-[acyl-carrier protein] <=> 3-Oxotetradecanoyl-[acp]. Dodecanoyl-[acyl-carrier protein] + Malonyl-[acyl-carrier protein] <=> 3-Oxotetradecanoyl-[acp] + CO2 + Acyl-carrier protein (R04726, EC 2.3.1.179). Catalysed by 3-oxoacyl-[acyl-carrier-protein] synthase II: fabF.
(22) 3-Oxotetradecanoyl-[acp] <=> (3R)-3-Hydroxytetradecanoyl-[acyl-carrier protein]. (3R)-3-Hydroxytetradecanoyl-[acyl-carrier protein] + NADP+ <=> 3-Oxotetradecanoyl-[acp] + NADPH + H+ (R04566, EC 1.1.1.100). Catalysed by 3-oxoacyl-[acyl-carrier protein] reductase: MBM09_05725, fabG.
(23) (3R)-3-Hydroxytetradecanoyl-[acyl-carrier protein] <=> trans-Tetradec-2-enoyl-[acp]. (3R)-3-Hydroxytetradecanoyl-[acyl-carrier protein] <=> trans-Tetradec-2-enoyl-[acp] + H2O (R04568, EC 4.2.1.59). Catalysed by UDP-3-O-[3-hydroxymyristoyl] N-acetylglucosamine deacetylase / 3-hydroxyacyl-[acyl-carrier-protein] dehydratase: MBM09_09990.
(24) trans-Tetradec-2-enoyl-[acp] <=> Tetradecanoyl-[acp]. Tetradecanoyl-[acp] + NAD+ <=> trans-Tetradec-2-enoyl-[acp] + NADH + H+ (R04966, EC 1.3.1.9). Catalysed by enoyl-[acyl-carrier protein] reductase I: MBM09_06520; enoyl-[acyl-carrier protein] reductase II: MBM09_11540. Alternatively: Tetradecanoyl-[acp] + NADP+ <=> trans-Tetradec-2-enoyl-[acp] + NADPH + H+ (R04967, EC 1.3.1.10). Catalysed by enoyl-[acyl-carrier protein] reductase I: MBM09_06520.
(25) Tetradecanoyl-[acp] + Malonyl-[acyl-carrier protein] <=> 3-Oxohexadecanoyl-[acp]. Tetradecanoyl-[acp] + Malonyl-[acyl-carrier protein] <=> 3-Oxohexadecanoyl-[acp] + CO2 + Acyl-carrier protein (R04968, EC 2.3.1.179). Catalysed by 3-oxoacyl-[acyl-carrier-protein] synthase II: fabF.
(26) 3-Oxohexadecanoyl-[acp] <=> (3R)-3-Hydroxypalmitoyl-[acyl-carrier protein]. (3R)-3-Hydroxypalmitoyl-[acyl-carrier protein] + NADP+ <=> 3-Oxohexadecanoyl-[acp] + NADPH + H+ (R04543, EC 1.1.1.100). Catalysed by 3-oxoacyl-[acyl-carrier protein] reductase: MBM09_05725, fabG.
(27) (3R)-3-Hydroxypalmitoyl-[acyl-carrier protein] <=> trans-Hexadec-2-enoyl-[acp]. (3R)-3-Hydroxypalmitoyl-[acyl-carrier protein] <=> trans-Hexadec-2-enoyl-[acp] + H2O (R04544, EC 4.2.1.59). Catalysed by UDP-3-O-[3-hydroxymyristoyl] N-acetylglucosamine deacetylase / 3-hydroxyacyl-[acyl-carrier-protein] dehydratase: MBM09_09990.
(28) trans-Hexadec-2-enoyl-[acp] <=> Hexadecanoyl-[acp]. Hexadecanoyl-[acp] + NAD+ <=> trans-Hexadec-2-enoyl-[acp] + NADH + H+ (R04969, EC 1.3.1.9). Catalysed by enoyl-[acyl-carrier protein] reductase I: MBM09_06520; enoyl-[acyl-carrier protein] reductase II: MBM09_11540. Alternatively: Hexadecanoyl-[acp] + NADP+ <=> trans-Hexadec-2-enoyl-[acp] + NADPH + H+ (R04970, EC 1.3.1.10). Catalysed by enoyl-[acyl-carrier protein] reductase I: MBM09_06520.

## Citrate cycle (TCA cycle, Krebs cycle) (module M00009, complete in this genome)
(1) Acetyl-CoA + Oxaloacetate <=> Citrate. Citrate + CoA <=> Acetyl-CoA + H2O + Oxaloacetate (R00351, EC 2.3.3.1). Catalysed by citrate synthase: MBM09_04570.
(2) Citrate <=> Isocitrate. Citrate <=> cis-Aconitate + H2O (R01325, EC 4.2.1.3). Catalysed by aconitate hydratase: MBM09_06645. Then: Isocitrate <=> cis-Aconitate + H2O (R01900, EC 4.2.1.3). Catalysed by aconitate hydratase: MBM09_06645. Alternatively: Citrate <=> Isocitrate (R01324, EC 4.2.1.3). Catalysed by aconitate hydratase: MBM09_06645.
(3) Isocitrate <=> 2-Oxoglutarate. Isocitrate + NADP+ <=> Oxalosuccinate + NADPH + H+ (R01899, EC 1.1.1.42). Catalysed by isocitrate dehydrogenase: MBM09_12075. Then: Oxalosuccinate <=> 2-Oxoglutarate + CO2 (R00268, EC 1.1.1.42). Catalysed by isocitrate dehydrogenase: MBM09_12075. Alternatively: Isocitrate + NADP+ <=> 2-Oxoglutarate + CO2 + NADPH + H+ (R00267, EC 1.1.1.42). Catalysed by isocitrate dehydrogenase: MBM09_12075.
(4) 2-Oxoglutarate + Enzyme N6-(lipoyl)lysine => [Dihydrolipoyllysine-residue succinyltransferase] S-succinyldihydrolipoyllysine. 2-Oxoglutarate + Thiamin diphosphate <=> 3-Carboxy-1-hydroxypropyl-ThPP + CO2 (R00621, EC 1.2.4.2). Catalysed by 2-oxoglutarate dehydrogenase E1 component: MBM09_00490. Then: 3-Carboxy-1-hydroxypropyl-ThPP + Enzyme N6-(lipoyl)lysine <=> [Dihydrolipoyllysine-residue succinyltransferase] S-succinyldihydrolipoyllysine + Thiamin diphosphate (R03316, EC 1.2.4.2). Catalysed by 2-oxoglutarate dehydrogenase E1 component: MBM09_00490. Alternatively: 2-Oxoglutarate + Enzyme N6-(lipoyl)lysine <=> [Dihydrolipoyllysine-residue succinyltransferase] S-succinyldihydrolipoyllysine + CO2 (R01700, EC 1.2.4.2). Catalysed by 2-oxoglutarate dehydrogenase E1 component: MBM09_00490.
(5) [Dihydrolipoyllysine-residue succinyltransferase] S-succinyldihydrolipoyllysine => Succinyl-CoA + Enzyme N6-(dihydrolipoyl)lysine. Succinyl-CoA + Enzyme N6-(dihydrolipoyl)lysine <=> CoA + [Dihydrolipoyllysine-residue succinyltransferase] S-succinyldihydrolipoyllysine (R02570, EC 2.3.1.61). Catalysed by 2-oxoglutarate dehydrogenase E2 component (dihydrolipoamide succinyltransferase): odhB (MBM09_00485), MBM09_05920.
(6) Enzyme N6-(dihydrolipoyl)lysine <=> Enzyme N6-(lipoyl)lysine. Enzyme N6-(dihydrolipoyl)lysine + NAD+ <=> Enzyme N6-(lipoyl)lysine + NADH + H+ (R07618, EC 1.8.1.4). Catalysed by dihydrolipoyl dehydrogenase: lpdA (MBM09_07665), lpdA (MBM09_11415).
- Alternative to steps 4-5: 2-Oxoglutarate <=> Succinyl-CoA. 2 Reduced ferredoxin + Succinyl-CoA + CO2 + 2 H+ <=> 2 Oxidized ferredoxin + 2-Oxoglutarate + CoA (R01197, EC 1.2.7.11, 1.2.7.3). Catalysed by 2-oxoglutarate/2-oxoacid ferredoxin oxidoreductase subunit alpha: MBM09_03545; 2-oxoglutarate/2-oxoacid ferredoxin oxidoreductase subunit beta: MBM09_03550.
(7) Succinyl-CoA <=> Succinate. ATP + Succinate + CoA <=> ADP + Orthophosphate + Succinyl-CoA (R00405, EC 6.2.1.5). Catalysed by succinyl-CoA synthetase alpha subunit: sucD (MBM09_09970); succinyl-CoA synthetase beta subunit: sucC (MBM09_12445).
(8) Succinate <=> Fumarate. Quinone + Succinate <=> Hydroquinone + Fumarate (R02164, EC 1.3.5.1). Catalysed by succinate dehydrogenase flavoprotein subunit: MBM09_03075; succinate dehydrogenase iron-sulfur subunit: MBM09_03080; succinate dehydrogenase cytochrome b subunit: MBM09_03070.
(9) Fumarate <=> (S)-Malate. (S)-Malate <=> Fumarate + H2O (R01082, EC 4.2.1.2). Catalysed by fumarate hydratase, class II: fumC (MBM09_10395).
(10) (S)-Malate <=> Oxaloacetate. (S)-Malate + NAD+ <=> Oxaloacetate + NADH + H+ (R00342, EC 1.1.1.37). Catalysed by malate dehydrogenase: mdh (MBM09_04740). Alternatively: (S)-Malate + Quinone <=> Oxaloacetate + Hydroquinone (R00361, EC 1.1.5.4). Catalysed by malate dehydrogenase (quinone): mqo (MBM09_11105).

## Valine/isoleucine biosynthesis, pyruvate => valine / 2-oxobutanoate => isoleucine (module M00019, complete in this genome)
(1) Pyruvate <=> (S)-2-Acetolactate. (S)-2-Acetolactate + CO2 <=> 2 Pyruvate (R00226, EC 2.2.1.6). Catalysed by acetolactate synthase I/II/III large subunit: ilvB (MBM09_15675); acetolactate synthase I/III small subunit: ilvN (MBM09_15670).
(2) (S)-2-Acetolactate <=> 3-Hydroxy-3-methyl-2-oxobutanoic acid (R05071, EC 1.1.1.86). Catalysed by ketol-acid reductoisomerase: ilvC (MBM09_15665).
(3) 3-Hydroxy-3-methyl-2-oxobutanoic acid => (R)-2,3-Dihydroxy-3-methylbutanoate. (R)-2,3-Dihydroxy-3-methylbutanoate + NADP+ <=> 3-Hydroxy-3-methyl-2-oxobutanoic acid + NADPH + H+ (R04440, EC 1.1.1.86). Catalysed by ketol-acid reductoisomerase: ilvC.
- Alternative to steps 2-3: (S)-2-Acetolactate => (R)-2,3-Dihydroxy-3-methylbutanoate. (R)-2,3-Dihydroxy-3-methylbutanoate + NADP+ <=> (S)-2-Acetolactate + NADPH + H+ (R04439, EC 1.1.1.86). Catalysed by ketol-acid reductoisomerase: ilvC.
(4) (R)-2,3-Dihydroxy-3-methylbutanoate <=> 3-Methyl-2-oxobutanoic acid. (R)-2,3-Dihydroxy-3-methylbutanoate <=> 3-Methyl-2-oxobutanoic acid + H2O (R04441, EC 4.2.1.9). Catalysed by dihydroxy-acid dehydratase: ilvD (MBM09_15680).
(5) 3-Methyl-2-oxobutanoic acid <=> L-Valine. L-Valine + 2-Oxoglutarate <=> 3-Methyl-2-oxobutanoic acid + L-Glutamate (R01214, EC 2.6.1.42). Catalysed by branched-chain amino acid aminotransferase: MBM09_11970, MBM09_12590.
(6) New starting compound: 2-Oxobutanoate <=> (S)-2-Aceto-2-hydroxybutanoate. Pyruvate + 2-Oxobutanoate <=> (S)-2-Aceto-2-hydroxybutanoate + CO2 (R08648, EC 2.2.1.6). Catalysed by acetolactate synthase I/II/III large subunit: ilvB; acetolactate synthase I/III small subunit: ilvN.
(7) (S)-2-Aceto-2-hydroxybutanoate <=> (R)-3-Hydroxy-3-methyl-2-oxopentanoate (R05069, EC 1.1.1.86). Catalysed by ketol-acid reductoisomerase: ilvC.
(8) (R)-3-Hydroxy-3-methyl-2-oxopentanoate => (R)-2,3-Dihydroxy-3-methylpentanoate. (R)-2,3-Dihydroxy-3-methylpentanoate + NADP+ <=> (R)-3-Hydroxy-3-methyl-2-oxopentanoate + NADPH + H+ (R05068, EC 1.1.1.86). Catalysed by ketol-acid reductoisomerase: ilvC.
(9) (R)-2,3-Dihydroxy-3-methylpentanoate <=> (S)-3-Methyl-2-oxopentanoic acid. (R)-2,3-Dihydroxy-3-methylpentanoate <=> (S)-3-Methyl-2-oxopentanoic acid + H2O (R05070, EC 4.2.1.9). Catalysed by dihydroxy-acid dehydratase: ilvD.
(10) (S)-3-Methyl-2-oxopentanoic acid <=> L-Isoleucine. L-Isoleucine + 2-Oxoglutarate <=> (S)-3-Methyl-2-oxopentanoic acid + L-Glutamate (R02199, EC 2.6.1.42). Catalysed by branched-chain amino acid aminotransferase: MBM09_11970, MBM09_12590.

## De novo purine biosynthesis, PRPP + glutamine => IMP (module M00048, complete in this genome)
(1) 5-Phospho-alpha-D-ribose 1-diphosphate + L-Glutamine <=> 5-Phosphoribosylamine. 5-Phosphoribosylamine + Diphosphate + L-Glutamate <=> L-Glutamine + 5-Phospho-alpha-D-ribose 1-diphosphate + H2O (R01072, EC 2.4.2.14). Catalysed by amidophosphoribosyltransferase: MBM09_01275.
(2) 5-Phosphoribosylamine <=> 5'-Phosphoribosylglycinamide. ATP + 5-Phosphoribosylamine + Glycine <=> ADP + Orthophosphate + 5'-Phosphoribosylglycinamide (R04144, EC 6.3.4.13). Catalysed by phosphoribosylamine---glycine ligase: purD (MBM09_02005).
(3) 5'-Phosphoribosylglycinamide <=> 5'-Phosphoribosyl-N-formylglycinamide. 10-Formyltetrahydrofolate + 5'-Phosphoribosylglycinamide <=> Tetrahydrofolate + 5'-Phosphoribosyl-N-formylglycinamide (R04325, EC 2.1.2.2). Catalysed by phosphoribosylglycinamide formyltransferase 1: purN (MBM09_01260).
(4) 5'-Phosphoribosyl-N-formylglycinamide <=> 2-(Formamido)-N1-(5'-phosphoribosyl)acetamidine. ATP + 5'-Phosphoribosyl-N-formylglycinamide + L-Glutamine + H2O <=> ADP + Orthophosphate + 2-(Formamido)-N1-(5'-phosphoribosyl)acetamidine + L-Glutamate (R04463, EC 6.3.5.3). Catalysed by phosphoribosylformylglycinamidine synthase: purL (MBM09_13320).
(5) 2-(Formamido)-N1-(5'-phosphoribosyl)acetamidine <=> Aminoimidazole ribotide. ATP + 2-(Formamido)-N1-(5'-phosphoribosyl)acetamidine <=> ADP + Orthophosphate + Aminoimidazole ribotide (R04208, EC 6.3.3.1). Catalysed by phosphoribosylformylglycinamidine cyclo-ligase: MBM09_12710.
(6) Aminoimidazole ribotide <=> 5-Carboxyamino-1-(5-phospho-D-ribosyl)imidazole. ATP + Aminoimidazole ribotide + HCO3- <=> ADP + Orthophosphate + 5-Carboxyamino-1-(5-phospho-D-ribosyl)imidazole (R07404, EC 6.3.4.18). Catalysed by 5-(carboxyamino)imidazole ribonucleotide synthase: MBM09_04205.
(7) 5-Carboxyamino-1-(5-phospho-D-ribosyl)imidazole <=> 1-(5-Phospho-D-ribosyl)-5-amino-4-imidazolecarboxylate (R07405, EC 5.4.99.18). Catalysed by 5-(carboxyamino)imidazole ribonucleotide mutase: purE (MBM09_04200).
(8) 1-(5-Phospho-D-ribosyl)-5-amino-4-imidazolecarboxylate <=> 1-(5'-Phosphoribosyl)-5-amino-4-(N-succinocarboxamide)-imidazole. ATP + 1-(5-Phospho-D-ribosyl)-5-amino-4-imidazolecarboxylate + L-Aspartate <=> ADP + Orthophosphate + 1-(5'-Phosphoribosyl)-5-amino-4-(N-succinocarboxamide)-imidazole (R04591, EC 6.3.2.6). Catalysed by phosphoribosylaminoimidazole-succinocarboxamide synthase: MBM09_07170.
(9) 1-(5'-Phosphoribosyl)-5-amino-4-(N-succinocarboxamide)-imidazole <=> 1-(5'-Phosphoribosyl)-5-amino-4-imidazolecarboxamide. 1-(5'-Phosphoribosyl)-5-amino-4-(N-succinocarboxamide)-imidazole <=> Fumarate + 1-(5'-Phosphoribosyl)-5-amino-4-imidazolecarboxamide (R04559, EC 4.3.2.2). Catalysed by adenylosuccinate lyase: purB (MBM09_13135).
(10) 1-(5'-Phosphoribosyl)-5-amino-4-imidazolecarboxamide <=> 1-(5'-Phosphoribosyl)-5-formamido-4-imidazolecarboxamide. 10-Formyltetrahydrofolate + 1-(5'-Phosphoribosyl)-5-amino-4-imidazolecarboxamide <=> Tetrahydrofolate + 1-(5'-Phosphoribosyl)-5-formamido-4-imidazolecarboxamide (R04560, EC 2.1.2.3). Catalysed by phosphoribosylaminoimidazolecarboxamide formyltransferase / IMP cyclohydrolase: purH (MBM09_15210).
(11) 1-(5'-Phosphoribosyl)-5-formamido-4-imidazolecarboxamide <=> IMP. IMP + H2O <=> 1-(5'-Phosphoribosyl)-5-formamido-4-imidazolecarboxamide (R01127, EC 3.5.4.10). Catalysed by phosphoribosylaminoimidazolecarboxamide formyltransferase / IMP cyclohydrolase: purH.

## Heme biosynthesis, plants and bacteria, glutamate => heme (module M00121, complete in this genome)
(1) L-Glutamate <=> L-Glutamyl-tRNA(Glu). tRNA(Glu) + L-Glutamate + ATP <=> L-Glutamyl-tRNA(Glu) + Diphosphate + AMP (R05578, EC 6.1.1.17). Catalysed by glutamyl-tRNA synthetase: gltX (MBM09_01805).
(2) L-Glutamyl-tRNA(Glu) <=> (S)-4-Amino-5-oxopentanoate. L-Glutamyl-tRNA(Glu) + NADPH + H+ <=> (S)-4-Amino-5-oxopentanoate + tRNA(Glu) + NADP+ (R04109, EC 1.2.1.70). Catalysed by glutamyl-tRNA reductase: hemA (MBM09_02300).
(3) (S)-4-Amino-5-oxopentanoate <=> 5-Aminolevulinate. 5-Aminolevulinate <=> (S)-4-Amino-5-oxopentanoate (R02272, EC 5.4.3.8). Catalysed by glutamate-1-semialdehyde 2,1-aminomutase: hemL (MBM09_14780).
(4) 5-Aminolevulinate <=> Porphobilinogen. 2 5-Aminolevulinate <=> Porphobilinogen + 2 H2O (R00036, EC 4.2.1.24). Catalysed by porphobilinogen synthase: hemB (MBM09_02265).
(5) Porphobilinogen <=> Hydroxymethylbilane. 4 Porphobilinogen + H2O <=> Hydroxymethylbilane + 4 Ammonia (R00084, EC 2.5.1.61). Catalysed by hydroxymethylbilane synthase: hemC (MBM09_02295).
(6) Hydroxymethylbilane <=> Uroporphyrinogen III. Hydroxymethylbilane <=> Uroporphyrinogen III + H2O (R03165, EC 4.2.1.75). Catalysed by uroporphyrinogen-III synthase: MBM09_03440.
(7) Uroporphyrinogen III <=> Coproporphyrinogen III. Uroporphyrinogen III <=> Coproporphyrinogen III + 4 CO2 (R03197, EC 4.1.1.37). Catalysed by uroporphyrinogen decarboxylase: hemE (MBM09_02290).
(8) Coproporphyrinogen III <=> Protoporphyrinogen IX. Coproporphyrinogen III + Oxygen <=> Protoporphyrinogen IX + 2 CO2 + 2 H2O (R03220, EC 1.3.3.3). Catalysed by coproporphyrinogen III oxidase: hemF (MBM09_02270). Alternatively: Coproporphyrinogen III + 2 S-Adenosyl-L-methionine <=> Protoporphyrinogen IX + 2 CO2 + 2 L-Methionine + 2 5'-Deoxyadenosine (R06895, EC 1.3.98.3). Catalysed by oxygen-independent coproporphyrinogen III oxidase: hemN (MBM09_13465).
(9) Protoporphyrinogen IX <=> Protoporphyrin. Protoporphyrinogen IX + 3 Acceptor <=> Protoporphyrin + 3 Reduced acceptor (R12605, EC 1.3.99.-). Catalysed by protoporphyrinogen IX oxidase: MBM09_02330.
(10) Protoporphyrin <=> Heme. Protoporphyrin + Fe2+ <=> Heme + 2 H+ (R00310, EC 4.98.1.1). Catalysed by protoporphyrin/coproporphyrin ferrochelatase: hemH (MBM09_02325).

## Histidine biosynthesis, PRPP => histidine (module M00026, complete in this genome)
(1) 5-Phospho-alpha-D-ribose 1-diphosphate <=> 1-(5-Phospho-D-ribosyl)-ATP. 1-(5-Phospho-D-ribosyl)-ATP + Diphosphate <=> ATP + 5-Phospho-alpha-D-ribose 1-diphosphate (R01071, EC 2.4.2.17). Catalysed by ATP phosphoribosyltransferase: hisG (MBM09_09950).
(2) 1-(5-Phospho-D-ribosyl)-ATP <=> Phosphoribosyl-AMP. 1-(5-Phospho-D-ribosyl)-ATP + H2O <=> Phosphoribosyl-AMP + Diphosphate (R04035, EC 3.6.1.31). Catalysed by phosphoribosyl-AMP cyclohydrolase / phosphoribosyl-ATP pyrophosphohydrolase: hisIE (MBM09_09915).
(3) Phosphoribosyl-AMP <=> 5-(5-Phospho-D-ribosylaminoformimino)-1-(5-phosphoribosyl)-imidazole-4-carboxamide. Phosphoribosyl-AMP + H2O <=> 5-(5-Phospho-D-ribosylaminoformimino)-1-(5-phosphoribosyl)-imidazole-4-carboxamide (R04037, EC 3.5.4.19). Catalysed by phosphoribosyl-AMP cyclohydrolase / phosphoribosyl-ATP pyrophosphohydrolase: hisIE.
(4) 5-(5-Phospho-D-ribosylaminoformimino)-1-(5-phosphoribosyl)-imidazole-4-carboxamide <=> N-(5'-Phospho-D-1'-ribulosylformimino)-5-amino-1-(5''-phospho-D-ribosyl)-4-imidazolecarboxamide (R04640, EC 5.3.1.16). Catalysed by phosphoribosylformimino-5-aminoimidazole carboxamide ribotide isomerase: hisA (MBM09_09925).
(5) N-(5'-Phospho-D-1'-ribulosylformimino)-5-amino-1-(5''-phospho-D-ribosyl)-4-imidazolecarboxamide <=> D-erythro-1-(Imidazol-4-yl)glycerol 3-phosphate. N-(5'-Phospho-D-1'-ribulosylformimino)-5-amino-1-(5''-phospho-D-ribosyl)-4-imidazolecarboxamide + L-Glutamine <=> D-erythro-1-(Imidazol-4-yl)glycerol 3-phosphate + 1-(5'-Phosphoribosyl)-5-amino-4-imidazolecarboxamide + L-Glutamate (R04558, EC 4.3.2.10). Catalysed by imidazole glycerol-phosphate synthase subunit HisF: hisF (MBM09_09920); imidazole glycerol-phosphate synthase subunit HisH: hisH (MBM09_09930).
(6) D-erythro-1-(Imidazol-4-yl)glycerol 3-phosphate <=> 3-(Imidazol-4-yl)-2-oxopropyl phosphate. D-erythro-1-(Imidazol-4-yl)glycerol 3-phosphate <=> 3-(Imidazol-4-yl)-2-oxopropyl phosphate + H2O (R03457, EC 4.2.1.19). Catalysed by imidazoleglycerol-phosphate dehydratase / histidinol-phosphatase: hisB (MBM09_09935).
(7) 3-(Imidazol-4-yl)-2-oxopropyl phosphate <=> L-Histidinol phosphate. L-Histidinol phosphate + 2-Oxoglutarate <=> 3-(Imidazol-4-yl)-2-oxopropyl phosphate + L-Glutamate (R03243, EC 2.6.1.9). Catalysed by histidinol-phosphate aminotransferase: hisC (MBM09_09940).
(8) L-Histidinol phosphate <=> L-Histidinol. L-Histidinol phosphate + H2O <=> L-Histidinol + Orthophosphate (R03013, EC 3.1.3.15). Catalysed by imidazoleglycerol-phosphate dehydratase / histidinol-phosphatase: hisB.
(9) L-Histidinol <=> L-Histidinal. L-Histidinol + NAD+ <=> L-Histidinal + NADH + H+ (R03012, EC 1.1.1.23). Catalysed by histidinol dehydrogenase: hisD (MBM09_09945).
(10) L-Histidinal <=> L-Histidine. L-Histidinal + H2O + NAD+ <=> L-Histidine + NADH + H+ (R01163, EC 1.1.1.23). Catalysed by histidinol dehydrogenase: hisD.

## Lysine biosynthesis, DAP aminotransferase pathway, aspartate => lysine (module M00527, complete in this genome)
(1) L-Aspartate <=> 4-Phospho-L-aspartate. ATP + L-Aspartate <=> ADP + 4-Phospho-L-aspartate (R00480, EC 2.7.2.4). Catalysed by aspartate kinase: MBM09_00845, MBM09_03050; bifunctional aspartokinase / homoserine dehydrogenase 1: thrA (MBM09_09465), thrA (MBM09_15440).
(2) 4-Phospho-L-aspartate <=> L-Aspartate 4-semialdehyde. L-Aspartate 4-semialdehyde + Orthophosphate + NADP+ <=> 4-Phospho-L-aspartate + NADPH + H+ (R02291, EC 1.2.1.11). Catalysed by aspartate-semialdehyde dehydrogenase: MBM09_01440.
(3) L-Aspartate 4-semialdehyde <=> (2S,4S)-4-Hydroxy-2,3,4,5-tetrahydrodipicolinate. L-Aspartate 4-semialdehyde + Pyruvate <=> (2S,4S)-4-Hydroxy-2,3,4,5-tetrahydrodipicolinate + H2O (R10147, EC 4.3.3.7). Catalysed by 4-hydroxy-tetrahydrodipicolinate synthase: dapA (MBM09_06490).
(4) (2S,4S)-4-Hydroxy-2,3,4,5-tetrahydrodipicolinate <=> 2,3,4,5-Tetrahydrodipicolinate. 2,3,4,5-Tetrahydrodipicolinate + NAD+ + H2O <=> (2S,4S)-4-Hydroxy-2,3,4,5-tetrahydrodipicolinate + NADH + H+ (R04198, EC 1.17.1.8). Catalysed by 4-hydroxy-tetrahydrodipicolinate reductase: dapB (MBM09_04880). Alternatively: 2,3,4,5-Tetrahydrodipicolinate + NADP+ + H2O <=> (2S,4S)-4-Hydroxy-2,3,4,5-tetrahydrodipicolinate + NADPH + H+ (R04199, EC 1.17.1.8). Catalysed by 4-hydroxy-tetrahydrodipicolinate reductase: dapB.
(5) 2,3,4,5-Tetrahydrodipicolinate <=> LL-2,6-Diaminoheptanedioate. LL-2,6-Diaminoheptanedioate + 2-Oxoglutarate <=> 2,3,4,5-Tetrahydrodipicolinate + L-Glutamate + H2O (R07613, EC 2.6.1.83). Catalysed by LL-diaminopimelate aminotransferase: MBM09_15320.
(6) LL-2,6-Diaminoheptanedioate <=> meso-2,6-Diaminoheptanedioate (R02735, EC 5.1.1.7). Catalysed by diaminopimelate epimerase: dapF (MBM09_06385).
(7) meso-2,6-Diaminoheptanedioate <=> L-Lysine. meso-2,6-Diaminoheptanedioate <=> L-Lysine + CO2 (R00451, EC 4.1.1.20). Catalysed by diaminopimelate decarboxylase: lysA (MBM09_12450).

## Deoxyribonucleotide biosynthesis, ADP/GDP/CDP/UDP => dATP/dGTP/dCTP/dUTP (module M00053, complete in this genome)
(1) ADP <=> dADP. dADP + Thioredoxin disulfide + H2O <=> Thioredoxin + ADP (R02017, EC 1.17.4.1). Catalysed by ribonucleoside-diphosphate reductase alpha chain: MBM09_00655, MBM09_12700; ribonucleoside-diphosphate reductase beta chain: MBM09_00660.
(2) dADP <=> dATP. ATP + dADP <=> ADP + dATP (R01137, EC 2.7.4.6). Catalysed by nucleoside-diphosphate kinase: MBM09_04785.
(3) New starting compound: GDP <=> dGDP. dGDP + Thioredoxin disulfide + H2O <=> GDP + Thioredoxin (R02019, EC 1.17.4.1). Catalysed by ribonucleoside-diphosphate reductase alpha chain: MBM09_00655, MBM09_12700; ribonucleoside-diphosphate reductase beta chain: MBM09_00660.
(4) dGDP <=> dGTP. ATP + dGDP <=> ADP + dGTP (R01857, EC 2.7.4.6). Catalysed by nucleoside-diphosphate kinase: MBM09_04785.
(5) New starting compound: CDP <=> dCDP. dCDP + Thioredoxin disulfide + H2O <=> Thioredoxin + CDP (R02024, EC 1.17.4.1). Catalysed by ribonucleoside-diphosphate reductase alpha chain: MBM09_00655, MBM09_12700; ribonucleoside-diphosphate reductase beta chain: MBM09_00660.
(6) dCDP <=> dCTP. ATP + dCDP <=> ADP + dCTP (R02326, EC 2.7.4.6). Catalysed by nucleoside-diphosphate kinase: MBM09_04785.
(7) New starting compound: UDP <=> dUDP. dUDP + Thioredoxin disulfide + H2O <=> Thioredoxin + UDP (R02018, EC 1.17.4.1). Catalysed by ribonucleoside-diphosphate reductase alpha chain: MBM09_00655, MBM09_12700; ribonucleoside-diphosphate reductase beta chain: MBM09_00660.
(8) dUDP <=> dUTP. ATP + dUDP <=> ADP + dUTP (R02331, EC 2.7.4.6). Catalysed by nucleoside-diphosphate kinase: MBM09_04785.

## Gluconeogenesis, oxaloacetate => fructose-6P (module M00003, complete in this genome)
(1) Oxaloacetate <=> Phosphoenolpyruvate. ATP + Oxaloacetate <=> ADP + Phosphoenolpyruvate + CO2 (R00341, EC 4.1.1.49). Catalysed by phosphoenolpyruvate carboxykinase (ATP): pckA (MBM09_03435), pckA (MBM09_07070).
(2) Phosphoenolpyruvate <=> 2-Phospho-D-glycerate. 2-Phospho-D-glycerate <=> Phosphoenolpyruvate + H2O (R00658, EC 4.2.1.11). Catalysed by enolase 1/2/3: eno (MBM09_04565).
(3) 2-Phospho-D-glycerate <=> 3-Phospho-D-glycerate (R01518, EC 5.4.2.12). Catalysed by 2,3-bisphosphoglycerate-independent phosphoglycerate mutase: gpmI (MBM09_05625).
(4) 3-Phospho-D-glycerate <=> 3-Phospho-D-glyceroyl phosphate. ATP + 3-Phospho-D-glycerate <=> ADP + 3-Phospho-D-glyceroyl phosphate (R01512, EC 2.7.2.3). Catalysed by phosphoglycerate kinase: MBM09_01855.
(5) 3-Phospho-D-glyceroyl phosphate <=> D-Glyceraldehyde 3-phosphate. D-Glyceraldehyde 3-phosphate + Orthophosphate + NAD+ <=> 3-Phospho-D-glyceroyl phosphate + NADH + H+ (R01061, EC 1.2.1.12). Catalysed by glyceraldehyde 3-phosphate dehydrogenase (phosphorylating): gap (MBM09_05805), MBM09_06375, gap (MBM09_10895).
(6) D-Glyceraldehyde 3-phosphate <=> Glycerone phosphate (R01015, EC 5.3.1.1). Catalysed by triosephosphate isomerase (TIM): tpiA (MBM09_12915).
(7) Glycerone phosphate + D-Glyceraldehyde 3-phosphate <=> D-Fructose 1,6-bisphosphate. D-Fructose 1,6-bisphosphate <=> Glycerone phosphate + D-Glyceraldehyde 3-phosphate (R01068, EC 4.1.2.13). Catalysed by fructose-bisphosphate aldolase, class II: fbaA (MBM09_05410).
(8) D-Fructose 1,6-bisphosphate <=> D-Fructose 6-phosphate. D-Fructose 1,6-bisphosphate + H2O <=> D-Fructose 6-phosphate + Orthophosphate (R00762, EC 3.1.3.11). Catalysed by fructose-1,6-bisphosphatase I: fbp (MBM09_00835).

## Tryptophan biosynthesis, chorismate => tryptophan (module M00023, complete in this genome)
(1) Chorismate <=> Anthranilate. Chorismate + Ammonia <=> Anthranilate + Pyruvate + H2O (R00985, EC 4.1.3.27). Catalysed by anthranilate synthase component I: MBM09_14310; anthranilate synthase component II: MBM09_14315. Alternatively: Chorismate + L-Glutamine <=> Anthranilate + Pyruvate + L-Glutamate (R00986, EC 4.1.3.27). Catalysed by anthranilate synthase component I: MBM09_14310; anthranilate synthase component II: MBM09_14315.
(2) Anthranilate <=> N-(5-Phospho-D-ribosyl)anthranilate. N-(5-Phospho-D-ribosyl)anthranilate + Diphosphate <=> Anthranilate + 5-Phospho-alpha-D-ribose 1-diphosphate (R01073, EC 2.4.2.18). Catalysed by anthranilate phosphoribosyltransferase: trpD (MBM09_14320).
(3) N-(5-Phospho-D-ribosyl)anthranilate <=> 1-(2-Carboxyphenylamino)-1-deoxy-D-ribulose 5-phosphate (R03509, EC 5.3.1.24). Catalysed by phosphoribosylanthranilate isomerase: MBM09_14330.
(4) 1-(2-Carboxyphenylamino)-1-deoxy-D-ribulose 5-phosphate <=> Indoleglycerol phosphate. 1-(2-Carboxyphenylamino)-1-deoxy-D-ribulose 5-phosphate <=> Indoleglycerol phosphate + CO2 + H2O (R03508, EC 4.1.1.48). Catalysed by indole-3-glycerol phosphate synthase: trpC (MBM09_14325).
(5) Indoleglycerol phosphate <=> L-Tryptophan. L-Serine + Indoleglycerol phosphate <=> L-Tryptophan + D-Glyceraldehyde 3-phosphate + H2O (R02722, EC 4.2.1.20). Catalysed by tryptophan synthase alpha chain: trpA (MBM09_14340); tryptophan synthase beta chain: trpB (MBM09_14335).

## Glyoxylate cycle (module M00012, complete in this genome)
(1) Acetyl-CoA + Oxaloacetate <=> Citrate. Reaction R00351 (MBM09_04570), as in step 1 of module M00009.
(2) Citrate <=> cis-Aconitate. Reaction R01325 (MBM09_06645), as in step 2 of module M00009.
(3) cis-Aconitate <=> Isocitrate. Reaction R01900 (MBM09_06645), as in step 2 of module M00009.
(4) Isocitrate <=> Glyoxylate. Isocitrate <=> Succinate + Glyoxylate (R00479, EC 4.1.3.1). Catalysed by isocitrate/methylisocitrate lyase: MBM09_07250.
